Organism: Bos taurus
Category: Metabolic
Propagated by homology from PW016848

## Summary
A triglyceride (TG, triacylglycerol, TAG, or triacylglyceride) is an ester derived from glycerol and three fatty acids. Triglycerides are the main constituents of body fat in humans and other animals, as well as vegetable fat. They are also present in the blood to enable the bidirectional transference of adipose fat and blood glucose from the liver, and are a major component of human skin oils (Wikipedia). De novo biosynthesis of triglycerides is also known as the phosphatidic acid pathway, and it is mainly associated with the liver and adipose tissue. All membrane-localized enzymes are coloured dark green in the image. First, dihydroxyacetone phosphate (or glycerone phosphate) from glycolysis is used by the cytosolic enzyme glycerol-3-phosphate dehydrogenase [NAD(+)] to synthesize sn-glycerol 3-phosphate. Second, the mitochondrial outer membrane enzyme glycerol-3-phosphate acyltransferase esterifies an acyl-group to the sn-1 position of sn-glycerol 3-phosphate to form 1-acyl-sn-glycerol 3-phosphate (lysophosphatidic acid or LPA). The next three steps are localized to the endoplasmic reticulum membrane. The enzyme 1-acyl-sn-glycerol-3-phosphate acyltransferase converts LPA into phosphatidic acid (1,2-diacyl-sn-glycerol 3-phosphate) by esterifying an acyl-group to the sn-2 position of the glycerol backbone. Next, magnesium-dependent phosphatidate phosphatase catalyzes the conversion of phosphatidic acid into diacylglycerol. Last, the enzyme diacylglycerol O-acyltransferase synthesizes triacylglycerol from diacylglycerol and a fatty acyl-CoA.

## Reactions
1. NADH + Dihydroxyacetone phosphate + Hydrogen Ion => NAD + Glycerol 3-phosphate; enzyme: Glycerol-3-phosphate dehydrogenase [NAD(+)], cytoplasmic (GPD1)
2. Palmitoleyl-CoA + Glycerol 3-phosphate => Coenzyme A + LPA(16:1(9Z)/0:0); enzyme: Dihydroxyacetone phosphate acyltransferase (GNPAT)
3. Transport: LPA(16:1(9Z)/0:0) [Mitochondrial Outer Membrane] => LPA(16:1(9Z)/0:0) [Endoplasmic Reticulum Membrane]
4. Eicosanoyl-CoA + LPA(16:1(9Z)/0:0) => Coenzyme A + PA(16:1(9Z)/20:0); enzyme: 1-acyl-sn-glycerol-3-phosphate acyltransferase alpha (AGPAT1)
5. Water + PA(16:1(9Z)/20:0) => DG(16:1(9Z)/20:0/0:0) + Phosphate; enzyme: Lipin 1 (LPIN1)
6. Arachidonyl-CoA + DG(16:1(9Z)/20:0/0:0) => Coenzyme A + TG(16:1(9Z)/20:0/20:4(5Z,8Z,11Z,14Z))[iso6]; enzyme: Diacylglycerol O-acyltransferase 1 (DGAT1)

## Linked pathways
Glycolysis via Dihydroxyacetone phosphate

## Proteins
Glycerol-3-phosphate dehydrogenase [NAD(+)], cytoplasmic (GPD1, Q5EA88); Dihydroxyacetone phosphate acyltransferase (GNPAT, A4IF87); Lipin 1 (LPIN1, E1BPE8); Diacylglycerol O-acyltransferase 1 (DGAT1, Q8MK44); 1-acyl-sn-glycerol-3-phosphate acyltransferase alpha (AGPAT1, Q95JH2)

## Metabolites
Arachidonyl-CoA; Coenzyme A; DG(16:1(9Z)/20:0/0:0); Dihydroxyacetone phosphate; Eicosanoyl-CoA; Glycerol 3-phosphate; Hydrogen Ion; LPA(16:1(9Z)/0:0); NAD; NADH; PA(16:1(9Z)/20:0); Palmitoleyl-CoA; Phosphate; TG(16:1(9Z)/20:0/20:4(5Z,8Z,11Z,14Z))[iso6]; Water

## References
PMID 8944226

Pathway: De Novo Triacylglycerol Biosynthesis TG(16:1(9Z)/20:0/20:4(5Z,8Z,11Z,14Z)) (SMP0074399, PW075415)